Carbohydrate Metabolism in an organism or community that the file does not name
Subsystem of draft (petemeng/metagenomics-best-practices), a genome-scale metabolic model of an organism or community that the file does not name. It holds 4 reactions and 3 genes.
The model file names no subsystems; reactions are grouped by the subsystem or pathway that their identifiers have in BiGG, VMH, KEGG or MetaCyc, so a group may be only a fragment of its pathway.

- Acetate + ATP => Acetyl adenylate + Diphosphate in the cytosol. Acetate CoA ligase AMP-forming, encoded by SGB_006__k141_24895_4.
- Acetyl adenylate + CoA <=> Acetyl-CoA + AMP in the cytosol. Acetyl adenylate CoA ligase AMP-forming, encoded by SGB_006__k141_24895_4.
- Alpha D-glucose <=> D-Glucose in the cytosol. Aldose 1-epimerase (EC 5.1.3.3), encoded by SGB_006__k141_15654_7.
- ATP + Deamino-NAD+ + Ammonium => AMP + NAD+ + Diphosphate + H+ in the cytosol. NAD synthase (nh3), encoded by SGB_006__k141_50329_3.

Genes: SGB_006__k141_24895_4, SGB_006__k141_15654_7, SGB_006__k141_50329_3